A KEGG organism pathway
Organism: Salmonella enterica subsp. enterica serovar Enteritidis EC20090135 (Prokaryotes > Bacteria > Enterobacteria > Salmonella)
Derived from the reference map by orthology, which does not show that the pathway is active here.

[Reaction sequence 1]
1. D-Erythrose 4-phosphate <=> 4-Phospho-D-erythronate. D-Erythrose 4-phosphate + NAD+ + H2O <=> 4-Phospho-D-erythronate + NADH + H+ (R01825, EC 1.2.1.72). Catalysed by D-erythrose 4-phosphate dehydrogenase: gapA (AU38_14805).
2. 4-Phospho-D-erythronate <=> 2-Oxo-3-hydroxy-4-phosphobutanoate. 4-Phospho-D-erythronate + NAD+ <=> 2-Oxo-3-hydroxy-4-phosphobutanoate + NADH + H+ (R04210, EC 1.1.1.290). Catalysed by erythronate-4-phosphate dehydrogenase: AU38_11900.
3. 2-Oxo-3-hydroxy-4-phosphobutanoate <=> O-Phospho-4-hydroxy-L-threonine. O-Phospho-4-hydroxy-L-threonine + 2-Oxoglutarate <=> 2-Oxo-3-hydroxy-4-phosphobutanoate + L-Glutamate (R05085, EC 2.6.1.52). Catalysed by phosphoserine aminotransferase: AU38_04570.
4. O-Phospho-4-hydroxy-L-threonine => 2-Amino-3-oxo-4-phosphonooxybutyrate. O-Phospho-4-hydroxy-L-threonine + NAD+ <=> 2-Amino-3-oxo-4-phosphonooxybutyrate + NADH + H+ (R05681, EC 1.1.1.262). Catalysed by 4-hydroxythreonine-4-phosphate dehydrogenase: pdxA (AU38_00455).
5. 2-Amino-3-oxo-4-phosphonooxybutyrate => 3-Amino-2-oxopropyl phosphate. 2-Amino-3-oxo-4-phosphonooxybutyrate <=> 3-Amino-2-oxopropyl phosphate + CO2 (R07406, EC 1.1.1.262). Catalysed by 4-hydroxythreonine-4-phosphate dehydrogenase: pdxA.
6. 3-Amino-2-oxopropyl phosphate => Pyridoxine phosphate. 3-Amino-2-oxopropyl phosphate + 1-Deoxy-D-xylulose 5-phosphate <=> Pyridoxine phosphate + Orthophosphate + 2 H2O (R05838, EC 2.6.99.2). Catalysed by pyridoxine 5-phosphate synthase: AU38_12955.
7. Pyridoxine phosphate => Pyridoxal phosphate. Pyridoxine phosphate + Oxygen <=> Hydrogen peroxide + Pyridoxal phosphate (R00278, EC 1.4.3.5). Catalysed by pyridoxamine 5'-phosphate oxidase: AU38_08280.

[Further reactions]
  O-Phospho-4-hydroxy-L-threonine => 4-Hydroxy-L-threonine. O-Phospho-4-hydroxy-L-threonine + H2O <=> 4-Hydroxy-L-threonine + Orthophosphate (R05086, EC 4.2.3.1). Catalysed by threonine synthase: AU38_00010.
  Pyridoxal => Pyridoxal phosphate. ATP + Pyridoxal <=> ADP + Pyridoxal phosphate (R00174, EC 2.7.1.35). Catalysed by pyridoxine kinase: AU38_08270, pdxK (AU38_12260).
  Pyridoxine <=> Pyridoxal. Pyridoxine + Oxygen <=> Pyridoxal + Hydrogen peroxide (R01711, EC 1.4.3.5). Catalysed by pyridoxamine 5'-phosphate oxidase: AU38_08280.
  Pyridoxine => Pyridoxine phosphate. ATP + Pyridoxine <=> ADP + Pyridoxine phosphate (R01909, EC 2.7.1.35). Catalysed by pyridoxine kinase: AU38_08270, pdxK.
  Pyridoxamine phosphate => Pyridoxal phosphate. Pyridoxamine phosphate + H2O + Oxygen <=> Pyridoxal phosphate + Ammonia + Hydrogen peroxide (R00277, EC 1.4.3.5). Catalysed by pyridoxamine 5'-phosphate oxidase: AU38_08280.
  Pyridoxamine <=> Pyridoxal. Pyridoxamine + H2O + Oxygen <=> Pyridoxal + Ammonia + Hydrogen peroxide (R01710, EC 1.4.3.5). Catalysed by pyridoxamine 5'-phosphate oxidase: AU38_08280.
  Pyridoxamine => Pyridoxamine phosphate. ATP + Pyridoxamine <=> ADP + Pyridoxamine phosphate (R02493, EC 2.7.1.35). Catalysed by pyridoxine kinase: AU38_08270, pdxK.

Name of this pathway: Vitamin B6 metabolism - Salmonella enterica subsp. enterica serovar Enteritidis EC20090135
KEGG pathway sena00750
Class: Metabolism > Metabolism of cofactors and vitamins

[Modules complete in this genome]
  Pyridoxal phosphate biosynthesis, erythrose-4P => pyridoxal-P (M00124)
